sMtb_sbml_2 (erolkavvas/iEK1011_materials): Sulfolipid biosynthesis
Organism: Mycobacterium tuberculosis H37Rv
4 reactions and 6 genes.

- 3-Phosphoadenylyl sulfate + alpha,alpha-Trehalose => Adenosine 3,5-bisphosphate + alpha,alpha-Trehalose-2-sulfate in the cytoplasm. TRESU (EC 2.8.2.-), encoded by Rv1373 or Rv2267c or Rv3529c.
- alpha,alpha-Trehalose-2-sulfate + Palmitoyl-CoA => CoA + SL659 in the cytoplasm. PAPA2 (EC 2.3.1.-), encoded by papA2.
- hydroxyphthioceranoyl-CoA + SL659 => CoA + SL1278 (SL-1 precursor) in the cytoplasm. PAPA1 (EC 2.3.1.-), encoded by papA1.
- SL1278 (SL-1 precursor) + 2 hydroxyphthioceranoyl-CoA => 2 CoA + sulfolipid-1 in the cytoplasm. MMPL8, encoded by mmpL8.